AGORA2 Helicobacter pylori Hp A 17: Fatty acid oxidation
Organism: Helicobacter pylori Hp A 17
9 reactions and 7 genes.
Reactions are grouped by the subsystem they have in other AGORA2 strains.

reaction | equation | compartment | EC | gene rule | PMID
ACACT2r: acetyl-CoA C-acyltransferase (butanoyl-CoA) (r) | Acetyl-CoA + Butanoyl-CoA ⇌ 3-Oxohexanoyl-CoA + CoA | cytoplasm | 2.3.1.16 | AYS14_RS03675 or WP_001877920.1 or AYS14_RS03675 | -
ACACT3r: acetyl-CoA C-acyltransferase (hexanoyl-CoA) (r) | Acetyl-CoA + Hexanoyl-CoA (n-C6:0CoA) ⇌ 3-Oxooctanoyl-CoA + CoA | cytoplasm | 2.3.1.16 | AYS14_RS03675 | -
ACACT4r: acetyl-CoA C-acyltransferase (octanoyl-CoA) (r) | Acetyl-CoA + Octanoyl-CoA (n-C8:0CoA) ⇌ 3-Oxodecanoyl-CoA + CoA | cytoplasm | 2.3.1.16 | AYS14_RS03675 | -
ACACT5r: acetyl-CoA C-acyltransferase (decanoyl-CoA) (r) | Acetyl-CoA + Decanoyl-CoA (n-C10:0CoA) ⇌ 3-Oxododecanoyl-CoA + CoA | cytoplasm | 2.3.1.16 | AYS14_RS03675 | -
ACACT6r: acetyl-CoA C-acyltransferase (dodecanoyl-CoA) (r) | Acetyl-CoA + Dodecanoyl-CoA (n-C12:0CoA) ⇌ 3-Oxotetradecanoyl-CoA + CoA | cytoplasm | 2.3.1.16 | AYS14_RS03675 | -
ACACT7r: acetyl-CoA C-acyltransferase (tetradecanoyl-CoA) (r) | Acetyl-CoA + Tetradecanoyl-CoA (n-C14:0CoA) ⇌ 3-oxopalmitoyl-CoA(4-) + CoA | cytoplasm | 2.3.1.16 | AYS14_RS03675 | -
ACAH: O-Acylcarnitine acylhydrolase | H2O + O-Acylcarnitine ⇌ R total + L-Carnitine + H+ | cytoplasm | - | WP_000542144.1 | -
ACOATA: Acetyl Coenzyme A Acp Transacylase | acyl carrier protein + Acetyl-CoA ⇌ Acetyl-ACP + CoA | cytoplasm | 2.3.1.38 | AYS14_RS01395 and AYS14_RS02980 | -
PCOAAT: Palmitoyl-CoA:retinol O-acyltransferase | O2 + Palmitoyl-CoA (n-C16:0CoA) + All-trans-Retinol → Retinyl Palmitate + CoA + H2O | cytoplasm | - | AYS14_RS04705 or WP_001191502.1 | -